Amino Acid Metabolism in an organism or community that the file does not name
Subsystem of YT_bin_34_pep (JianfengLiu1/Biohydrogen_GEMs_iMeta), a genome-scale metabolic model of an organism or community that the file does not name. It holds 7 reactions and 5 genes.
The model file names no subsystems; reactions are grouped by the subsystem or pathway that their identifiers have in BiGG, VMH, KEGG or MetaCyc, so a group may be only a fragment of its pathway.

- (S)-2-Acetolactate -> 2-Oxo-3-hydroxyisovalerate in the cytosol. 2-Acetolactate methylmutase, encoded by YT_bin_34_GM000205.
- (R)-2,3-Dihydroxy-3-methylbutanoate + Nicotinamide adenine dinucleotide phosphate <-> 2-Oxo-3-hydroxyisovalerate + H+ + Nicotinamide adenine dinucleotide phosphate - reduced in the cytosol. (R)-2,3-Dihydroxy-3-methylbutanoate:NADP+ oxidoreductase, encoded by YT_bin_34_GM000205.
- H2O + L-Histidinol phosphate -> L-Histidinol + Phosphate in the cytosol. Histidinol-phosphatase, encoded by YT_bin_34_GM000952.
- S-Adenosyl-L-homocysteine + H+ + 5 Methyltetrahydropteroyltri L glutamate C25H36N8O12 <-> S-Adenosyl-L-methionine + Tetrahydropteroyltri L glutamate C24H34N8O12 in the cytosol. 5-methyltetrahydropteroyltriglutamate methyltransferase, no gene assigned.
- Glyceraldehyde 3-phosphate + L-Glutamine + Alpha-D-Ribose 5-phosphate -> L-Glutamate + 3 H2O + H+ + Phosphate + Pyridoxal 5'-phosphate in the cytosol. Pyridoxal-5-phosphate synthase, encoded by YT_bin_34_GM001995 or (YT_bin_34_GM001995 and YT_bin_34_GM001996).
- N2-Acetyl-L-ornithine + L-Glutamate <-> N-Acetyl-L-glutamate + Ornithine in the cytosol. Ornithine transacetylase (EC 2.3.1.35), encoded by YT_bin_34_GM000538.
- Glyceraldehyde 3-phosphate + L-Glutamine + D-Ribulose 5-phosphate -> L-Glutamate + 3 H2O + H+ + Phosphate + Pyridoxal 5'-phosphate in the cytosol. Pyridoxal-5-phosphate synthase, encoded by YT_bin_34_GM001995.

Genes: YT_bin_34_GM000205, YT_bin_34_GM000952, YT_bin_34_GM000538, YT_bin_34_GM001995, YT_bin_34_GM001996